MetaCyc:glycolysis IV in an organism or community that the file does not name
Subsystem of Model Exported from COBRA Toolbox (emilpaulitz/PCM), a genome-scale metabolic model of an organism or community that the file does not name. It holds 26 reactions and 16 genes.

reaction | equation | compartment | EC | gene rule | PMID
Pyr kinase | Adenosine 5-diphosphate + Phosphoenolpyruvate + H+, proton -> Adenosine 5-triphosphate + Pyruvate | chloroplast | 2.7.1.40 | ATJea_1G38950 and ATJea_3G32150 | -
ATP:D-fructose-6-phosphate 1-phosphotransferase | Adenosine 5-triphosphate + H+, proton + D-Fructose 6-phosphate -> Adenosine 5-diphosphate + Fructose 1,6-bisphosphate | chloroplast | 2.7.1.11 | ATJea_2G22150 | -
Pyr kinase | Adenosine 5-diphosphate + Phosphoenolpyruvate + H+, proton -> Adenosine 5-triphosphate + Pyruvate | chloroplast | 2.7.1.40 | ATJea_3G32150 and ATJea_5G51780 | -
ATP:D-fructose-6-phosphate 1-phosphotransferase | Adenosine 5-triphosphate + H+, proton + D-Fructose 6-phosphate -> Adenosine 5-diphosphate + Fructose 1,6-bisphosphate | chloroplast | 2.7.1.11 | ATJea_5G60350 | -
ATP:3-phospho-D-glycerate 1-phosphotransferase (reversible) | Adenosine 5-diphosphate + 3-Phospho-D-glyceroyl phosphate -> Adenosine 5-triphosphate + 3-Phosphoglycerate | chloroplast | 2.7.2.3 | ATJea_1G50830 | -
ATP:3-phospho-D-glycerate 1-phosphotransferase | Adenosine 5-triphosphate + 3-Phosphoglycerate -> Adenosine 5-diphosphate + 3-Phospho-D-glyceroyl phosphate | chloroplast | 2.7.2.3 | ATJea_1G50830 | -
ATP:3-phospho-D-glycerate 1-phosphotransferase (reversible) | Adenosine 5-diphosphate + 3-Phospho-D-glyceroyl phosphate -> Adenosine 5-triphosphate + 3-Phosphoglycerate | chloroplast | 2.7.2.3 | ATJea_3G21640 | -
ATP:3-phospho-D-glycerate 1-phosphotransferase | Adenosine 5-triphosphate + 3-Phosphoglycerate -> Adenosine 5-diphosphate + 3-Phospho-D-glyceroyl phosphate | chloroplast | 2.7.2.3 | ATJea_3G21640 | -
D-glyceraldehyde-3-phosphate:NAD+ oxidoreductase (phosphorylating) (reversible) | NADH + H+, proton + 3-Phospho-D-glyceroyl phosphate -> Orthophosphate + Glyceraldehyde 3-phosphate + NAD+ | chloroplast | 1.2.1.12 | ATJea_1G25070 | -
D-glyceraldehyde-3-phosphate aldose-ketose-isomerase | Glyceraldehyde 3-phosphate -> glycerone phosphate | chloroplast | 5.3.1.1 | ATJea_2G21000 | -
D-glyceraldehyde-3-phosphate aldose-ketose-isomerase (reversible) | glycerone phosphate -> Glyceraldehyde 3-phosphate | chloroplast | 5.3.1.1 | ATJea_2G21000 | -
D-glyceraldehyde-3-phosphate:NAD+ oxidoreductase (phosphorylating) | Orthophosphate + Glyceraldehyde 3-phosphate + NAD+ -> NADH + H+, proton + 3-Phospho-D-glyceroyl phosphate | chloroplast | 1.2.1.12 | ATJea_1G25070 | -
D-glyceraldehyde-3-phosphate:NAD+ oxidoreductase (phosphorylating) (reversible) | NADH + H+, proton + 3-Phospho-D-glyceroyl phosphate -> Orthophosphate + Glyceraldehyde 3-phosphate + NAD+ | chloroplast | 1.2.1.12 | ATJea_1G71640 | -
D-glyceraldehyde-3-phosphate:NAD+ oxidoreductase (phosphorylating) | Orthophosphate + Glyceraldehyde 3-phosphate + NAD+ -> NADH + H+, proton + 3-Phospho-D-glyceroyl phosphate | chloroplast | 1.2.1.12 | ATJea_1G71640 | -
D-fructose-1,6-bisphosphate D-glyceraldehyde-3-phosphate-lyase (glycerone-phosphate-forming) (reversible) | 4 H+, proton + glycerone phosphate + Glyceraldehyde 3-phosphate -> Fructose 1,6-bisphosphate | chloroplast | 4.1.2.13 | ATJea_2G10100 | -
D-fructose-1,6-bisphosphate D-glyceraldehyde-3-phosphate-lyase (glycerone-phosphate-forming) | Fructose 1,6-bisphosphate -> 4 H+, proton + glycerone phosphate + Glyceraldehyde 3-phosphate | chloroplast | 4.1.2.13 | ATJea_2G10100 | -
D-fructose-1,6-bisphosphate D-glyceraldehyde-3-phosphate-lyase (glycerone-phosphate-forming) (reversible) | 4 H+, proton + glycerone phosphate + Glyceraldehyde 3-phosphate -> Fructose 1,6-bisphosphate | chloroplast | 4.1.2.13 | ATJea_2G21170 | -
D-fructose-1,6-bisphosphate D-glyceraldehyde-3-phosphate-lyase (glycerone-phosphate-forming) | Fructose 1,6-bisphosphate -> 4 H+, proton + glycerone phosphate + Glyceraldehyde 3-phosphate | chloroplast | 4.1.2.13 | ATJea_2G21170 | -
D-fructose-1,6-bisphosphate D-glyceraldehyde-3-phosphate-lyase (glycerone-phosphate-forming) (reversible) | 4 H+, proton + glycerone phosphate + Glyceraldehyde 3-phosphate -> Fructose 1,6-bisphosphate | chloroplast | 4.1.2.13 | ATJea_4G45850 | -
D-fructose-1,6-bisphosphate D-glyceraldehyde-3-phosphate-lyase (glycerone-phosphate-forming) | Fructose 1,6-bisphosphate -> 4 H+, proton + glycerone phosphate + Glyceraldehyde 3-phosphate | chloroplast | 4.1.2.13 | ATJea_4G45850 | -
D-phosphoglycerate 2,3-phosphomutase (reversible) | 3-Phosphoglycerate -> 2-Phosphoglycerate | chloroplast | 5.4.2.11 | ATJea_1G30580 | -
2-phospho-D-glycerate hydro-lyase (phosphoenolpyruvate-forming) | 2-Phosphoglycerate -> H2O, water + Phosphoenolpyruvate | chloroplast | 4.2.1.11 | ATJea_1G66370 | -
2-phospho-D-glycerate hydro-lyase (phosphoenolpyruvate-forming) (reversible) | H2O, water + Phosphoenolpyruvate -> 2-Phosphoglycerate | chloroplast | 4.2.1.11 | ATJea_1G66370 | -
D-phosphoglycerate 2,3-phosphomutase | 2-Phosphoglycerate -> 3-Phosphoglycerate | chloroplast | 5.4.2.11 | ATJea_1G30580 | -
D-phosphoglycerate 2,3-phosphomutase (reversible) | 3-Phosphoglycerate -> 2-Phosphoglycerate | chloroplast | 5.4.2.11 | ATJea_1G70230 | -
D-phosphoglycerate 2,3-phosphomutase | 2-Phosphoglycerate -> 3-Phosphoglycerate | chloroplast | 5.4.2.11 | ATJea_1G70230 | -

Genes: ATJea_1G38950, ATJea_3G32150, ATJea_5G51780, ATJea_1G66370, ATJea_2G22150, ATJea_5G60350, ATJea_2G21000, ATJea_1G25070, ATJea_1G71640, ATJea_2G10100, ATJea_2G21170, ATJea_4G45850, ATJea_1G50830, ATJea_3G21640, ATJea_1G30580, ATJea_1G70230